One subsystem of EMBL GEMs Sphingomonas phyllosphaerae 5 2, a genome-scale metabolic model of Sphingomonas phyllosphaerae 5 2: 56 reactions and 27 genes.
The model file names no subsystems; reactions are grouped by the subsystem or pathway that their identifiers have in BiGG, VMH, KEGG or MetaCyc, so a group may be only a fragment of its pathway.

- Butanoyl-CoA + FAD <-> Crotonoyl-CoA + FADH2 in the cytosol. Acyl-CoA dehydrogenase (butanoyl-CoA) (EC 1.3.99.3), encoded by WP_022686101.1 or WP_022686102.1 or WP_022686528.1 or WP_028056944.1.
- (S)-3-Hydroxybutanoyl-CoA <-> Crotonoyl-CoA + H2O in the cytosol. 3-hydroxyacyl-CoA dehydratase (3-hydroxybutanoyl-CoA) (EC 4.2.1.55), encoded by WP_022685592.1 or WP_022685766.1 or WP_022686103.1 or WP_022687283.1 or WP_022687371.1.
- FAD + Hexanoyl-CoA (n-C6:0CoA) <-> FADH2 + Trans-Hex-2-enoyl-CoA in the cytosol. Acyl-CoA dehydrogenase (hexanoyl-CoA) (EC 1.3.99.3), encoded by WP_022686101.1 or WP_022686102.1 or WP_022686528.1 or WP_028056944.1.
- (S)-3-Hydroxyhexanoyl-CoA <-> H2O + Trans-Hex-2-enoyl-CoA in the cytosol. 3-hydroxyacyl-CoA dehydratase (3-hydroxyhexanoyl-CoA) (EC 4.2.1.74), encoded by WP_022685592.1 or WP_022685766.1 or WP_022687283.1 or WP_022687371.1.
- FAD + Octanoyl-CoA (n-C8:0CoA) <-> FADH2 + Trans-Oct-2-enoyl-CoA in the cytosol. Acyl-CoA dehydrogenase (octanoyl-CoA) (EC 1.3.99.3), encoded by WP_022686101.1 or WP_022686102.1 or WP_022686528.1 or WP_028056944.1.
- (S)-3-Hydroxyoctanoyl-CoA <-> H2O + Trans-Oct-2-enoyl-CoA in the cytosol. 3-hydroxyacyl-CoA dehydratase (3-hydroxyoctanoyl-CoA) (EC 4.2.1.74), encoded by WP_022685592.1 or WP_022685766.1 or WP_022687283.1 or WP_022687371.1.
- Dodecanoyl-CoA (n-C12:0CoA) + FAD -> Trans-Dodec-2-enoyl-CoA + FADH2 in the cytosol. Acyl-CoA dehydrogenase (dodecanoyl-CoA) (EC 1.3.99.3), encoded by WP_022686101.1 or WP_022686102.1 or WP_022686528.1 or WP_028056944.1.
- (S)-3-Hydroxydodecanoyl-CoA <-> Trans-Dodec-2-enoyl-CoA + H2O in the cytosol. 3-hydroxyacyl-CoA dehydratase (3-hydroxydodecanoyl-CoA) (EC 4.2.1.74), encoded by WP_022685592.1 or WP_022685766.1 or WP_022687283.1 or WP_022687371.1.
- FAD + Tetradecanoyl-CoA (n-C14:0CoA) <-> FADH2 + Trans-Tetradec-2-enoyl-CoA in the cytosol. Acyl-CoA dehydrogenase (tetradecanoyl-CoA) (EC 1.3.99.3), encoded by WP_022686101.1 or WP_022686102.1 or WP_022686528.1 or WP_028056944.1.
- Tetradecenoyl-CoA (n-C14:1CoA) <-> Trans-Tetradec-2-enoyl-CoA in the cytosol. 3-cis-2-trans-enoyl-CoA isomerase (EC 5.3.3.8), encoded by WP_022685592.1 or WP_022685766.1 or WP_022687283.1 or WP_081645432.1.
- (S)-3-Hydroxytetradecanoyl-CoA <-> H2O + Trans-Tetradec-2-enoyl-CoA in the cytosol. 3-hydroxyacyl-CoA dehydratase (3-hydroxytetradecanoyl-CoA) (EC 4.2.1.74), encoded by WP_022685592.1 or WP_022685766.1 or WP_022687283.1 or WP_022687371.1.
- FAD + Stearoyl-CoA (n-C18:0CoA) <-> FADH2 + Trans-Octadec-2-enoyl-CoA in the cytosol. Acyl-CoA dehydrogenase (octadecanoyl-CoA), encoded by WP_022686101.1 or WP_022686102.1 or WP_022686528.1 or WP_028056944.1.
- Octadecenoyl-CoA (n-C18:1CoA) <-> Trans-Octadec-2-enoyl-CoA in the cytosol. 3-cis-2-trans-enoyl-CoA isomerase (EC 5.3.3.8), encoded by WP_022685592.1 or WP_022685766.1 or WP_022687283.1 or WP_081645432.1.
- (S)-3-Hydroxyoctadecanoyl-CoA <-> H2O + Trans-Octadec-2-enoyl-CoA in the cytosol. 3-hydroxyacyl-CoA dehydratase (3-hydroxyoctadecanoyl-CoA) (EC 4.2.1.134), encoded by WP_022685592.1 or WP_022685766.1 or WP_022687283.1.
- Hexadecenoyl-CoA (n-C16:1CoA) <-> Trans-Hexadec-2-enoyl-CoA in the cytosol. 3-cis-2-trans-enoyl-CoA isomerase (EC 5.3.3.8), encoded by WP_022685592.1 or WP_022685766.1 or WP_022687283.1 or WP_081645432.1.
- FAD + Palmitoyl-CoA (n-C16:0CoA) <-> FADH2 + Trans-Hexadec-2-enoyl-CoA in the cytosol. Acyl-CoA dehydrogenase (hexadecanoyl-CoA) (EC 1.3.99.3), encoded by WP_022686101.1 or WP_022686102.1 or WP_022686528.1 or WP_028056944.1.
- (S)-3-Hydroxyhexadecanoyl-CoA <-> H2O + Trans-Hexadec-2-enoyl-CoA in the cytosol. 3-hydroxyacyl-CoA dehydratase (3-hydroxyhexadecanoyl-CoA) (EC 4.2.1.74), encoded by WP_022685592.1 or WP_022685766.1 or WP_022687283.1 or WP_022687371.1.
- 2 Acetyl-CoA <-> Acetoacetyl-CoA + CoA in the cytosol. Acetyl-CoA C-acetyltransferase (EC 2.3.1.9), encoded by WP_022686948.1 or WP_022687805.1.
- Acetoacetyl-CoA + H+ + NADH <-> (S)-3-Hydroxybutanoyl-CoA + NAD+ in the cytosol. 3-hydroxyacyl-CoA dehydrogenase (acetoacetyl-CoA) (EC 1.1.1.35), encoded by WP_022685927.1.
- (S)-3-Hydroxybutanoyl-CoA + NAD+ -> Acetoacetyl-CoA + H+ + NADH in the cytosol. 3-hydroxyacyl-CoA dehydrogenase (acetoacetyl-CoA) (EC 1.1.1.35), encoded by WP_022685766.1 or WP_022686103.1 or WP_081645432.1.
- Acetoacetyl-CoA + CoA -> 2 Acetyl-CoA in the cytosol. 3-ketoacyl-CoA thiolase (EC 2.3.1.9), encoded by WP_022686769.1.
- Acetyl-CoA + Butanoyl-CoA <-> 3-Oxohexanoyl-CoA + CoA in the cytosol. Acetyl-CoA C-acyltransferase (butanoyl-CoA) (r) (EC 2.3.1.9), encoded by WP_022686948.1.
- 3-Oxohexanoyl-CoA + H+ + NADH <-> (S)-3-Hydroxyhexanoyl-CoA + NAD+ in the cytosol. 3-hydroxyacyl-CoA dehydrogenase (3-oxohexanoyl-CoA) (EC 1.1.1.35), encoded by WP_022685927.1 or WP_022686947.1.
- (S)-3-Hydroxyhexanoyl-CoA + NAD+ -> 3-Oxohexanoyl-CoA + H+ + NADH in the cytosol. 3-hydroxyacyl-CoA dehydrogenase (3-oxohexanoyl-CoA) (EC 1.1.1.35), encoded by WP_022685766.1 or WP_081645432.1.
- Acetyl-CoA + Hexanoyl-CoA (n-C6:0CoA) <-> 3-Oxooctanoyl-CoA + CoA in the cytosol. Acetyl-CoA C-acyltransferase (hexanoyl-CoA) (r) (EC 2.3.1.9), encoded by WP_022686948.1.
- 3-Oxooctanoyl-CoA + H+ + NADH <-> (S)-3-Hydroxyoctanoyl-CoA + NAD+ in the cytosol. 3-hydroxyacyl-CoA dehydrogenase (3-oxooctanoyl-CoA) (EC 1.1.1.35), encoded by WP_022685927.1 or WP_022686947.1.
- (S)-3-Hydroxyoctanoyl-CoA + NAD+ -> 3-Oxooctanoyl-CoA + H+ + NADH in the cytosol. 3-hydroxyacyl-CoA dehydrogenase (3-oxooctanoyl-CoA) (EC 1.1.1.35), encoded by WP_022685766.1 or WP_081645432.1.
- Acetyl-CoA + Octanoyl-CoA (n-C8:0CoA) <-> 3-Oxodecanoyl-CoA + CoA in the cytosol. Acetyl-CoA C-acyltransferase (octanoyl-CoA) (r) (EC 2.3.1.9), encoded by WP_022686948.1.
- 3-Oxodecanoyl-CoA + H+ + NADH <-> (S)-3-Hydroxydecanoyl-CoA + NAD+ in the cytosol. 3-hydroxyacyl-CoA dehydrogenase (3-oxodecanoyl-CoA) (EC 1.1.1.35), encoded by WP_022685927.1 or WP_022686947.1.
- (S)-3-Hydroxydecanoyl-CoA <-> Trans-Dec-2-enoyl-CoA + H2O in the cytosol. 3-hydroxyacyl-CoA dehydratase (3-hydroxydecanoyl-CoA) (EC 4.2.1.74), encoded by WP_022685592.1 or WP_022685766.1 or WP_022687283.1 or WP_022687371.1.
- Decanoyl-CoA (n-C10:0CoA) + FAD <-> Trans-Dec-2-enoyl-CoA + FADH2 in the cytosol. Acyl-CoA dehydrogenase (decanoyl-CoA) (EC 1.3.99.3), encoded by WP_022686101.1 or WP_022686102.1 or WP_022686528.1 or WP_028056944.1.
- (S)-3-Hydroxydecanoyl-CoA + NAD+ -> 3-Oxodecanoyl-CoA + H+ + NADH in the cytosol. 3-hydroxyacyl-CoA dehydrogenase (3-oxodecanoyl-CoA) (EC 1.1.1.35), encoded by WP_022685766.1 or WP_081645432.1.
- Acetyl-CoA + Dodecanoyl-CoA (n-C12:0CoA) <-> 3-Oxotetradecanoyl-CoA + CoA in the cytosol. Acetyl-CoA C-acyltransferase (dodecanoyl-CoA) (r) (EC 2.3.1.9), encoded by WP_022686948.1.
- 3-Oxotetradecanoyl-CoA + H+ + NADH <-> (S)-3-Hydroxytetradecanoyl-CoA + NAD+ in the cytosol. 3-hydroxyacyl-CoA dehydrogenase (3-oxotetradecanoyl-CoA) (EC 1.1.1.35), encoded by WP_022685927.1 or WP_022686947.1.
- (S)-3-Hydroxytetradecanoyl-CoA + NAD+ -> 3-Oxotetradecanoyl-CoA + H+ + NADH in the cytosol. 3-hydroxyacyl-CoA dehydrogenase (3-oxotetradecanoyl-CoA) (EC 1.1.1.35), encoded by WP_022685766.1 or WP_081645432.1.
- Acetyl-CoA + Tetradecanoyl-CoA (n-C14:0CoA) <-> 3-Oxohexadecanoyl-CoA + CoA in the cytosol. Acetyl-CoA C-acyltransferase (tetradecanoyl-CoA) (r) (EC 2.3.1.9), encoded by WP_022686948.1.
- 3-Oxohexadecanoyl-CoA + H+ + NADH <-> (S)-3-Hydroxyhexadecanoyl-CoA + NAD+ in the cytosol. 3-hydroxyacyl-CoA dehydrogenase (3-oxohexadecanoyl-CoA) (EC 1.1.1.35), encoded by WP_022685927.1 or WP_022686947.1.
- (S)-3-Hydroxyhexadecanoyl-CoA + NAD+ -> 3-Oxohexadecanoyl-CoA + H+ + NADH in the cytosol. 3-hydroxyacyl-CoA dehydrogenase (3-oxohexadecanoyl-CoA) (EC 1.1.1.35), encoded by WP_022685766.1 or WP_081645432.1.
- 3-Oxooctadecanoyl-CoA + CoA <-> Acetyl-CoA + Palmitoyl-CoA (n-C16:0CoA) in the cytosol. Acetyl-CoA acyltransferase (hexadecanoyl-CoA), (r), encoded by WP_022686948.1.
- Acetyl-CoA + ATP + Bicarbonate -> ADP + H+ + Malonyl-CoA + Phosphate in the cytosol. Acetyl-CoA carboxylase (EC 6.4.1.2), encoded by WP_022685286.1 and WP_022685910.1 and WP_022686472.1 and WP_028056439.1.
- Acyl carrier protein + Malonyl-CoA <-> CoA + Malonyl-[acyl-carrier protein] in the cytosol. Malonyl-CoA-ACP transacylase (EC 2.3.1.86), encoded by WP_022686914.1.
- Acetoacetyl-ACP + 14 H+ + 4 Malonyl-[acyl-carrier protein] + 10 NADPH -> 4 Acyl carrier protein + 4 CO2 + Dodecanoyl-ACP (n-C12:0ACP) + 5 H2O + 10 NADP+ in the cytosol. Fatty acid biosynthesis (n-C12:0), encoded by WP_022685230.1 and WP_022686436.1 and WP_022686911.1 and WP_022686913.1.
- Acyl carrier protein + Acetyl-CoA <-> Acetyl-ACP + CoA in the cytosol. Acetyl-CoA ACP transacylase (EC 2.3.1.86), encoded by WP_022686911.1 or WP_022688051.1 or (WP_022688051.1 and WP_028056834.1).
- Acetyl-ACP + H+ + Malonyl-[acyl-carrier protein] -> Acyl carrier protein + Acetoacetyl-ACP + CO2 in the cytosol. Beta-ketoacyl-ACP synthase (EC 2.3.1.86), encoded by WP_022686911.1 or WP_022688051.1.
- Acetoacetyl-ACP + 17 H+ + 5 Malonyl-[acyl-carrier protein] + 12 NADPH -> 5 Acyl carrier protein + 5 CO2 + 6 H2O + Myristoyl-ACP (n-C14:0ACP) + 12 NADP+ in the cytosol. Fatty acid biosynthesis (n-C14:0), encoded by WP_022685230.1 and WP_022686436.1 and WP_022686911.1 and WP_022686913.1.
- Acetoacetyl-ACP + 20 H+ + 6 Malonyl-[acyl-carrier protein] + 14 NADPH -> 6 Acyl carrier protein + 6 CO2 + 7 H2O + 14 NADP+ + Palmitoyl-ACP (n-C16:0ACP) in the cytosol. Fatty acid biosynthesis (n-C16:0), encoded by WP_022685230.1 and WP_022686436.1 and WP_022686911.1 and WP_022686913.1.
- Dodecanoyl-ACP (n-C12:0ACP) + 2 H+ + Malonyl-[acyl-carrier protein] + NADPH -> (R)-3-Hydroxytetradecanoyl-[acyl-carrier protein] + Acyl carrier protein + CO2 + NADP+ in the cytosol. 3-hydroxy-myristoyl-ACP synthesis, encoded by WP_022686911.1 and WP_022686913.1.
- Acetyl-CoA + H+ + Malonyl-[acyl-carrier protein] -> Acetoacetyl-ACP + CO2 + CoA in the cytosol. Beta-ketoacyl-ACP synthase (2) (EC 2.3.1.180), encoded by WP_022686911.1 or WP_022688051.1.
- H+ + Malonyl-[acyl-carrier protein] -> Acetyl-ACP + CO2 in the cytosol. Malonyl-ACP decarboxylase (EC 4.1.1.87), encoded by WP_022686911.1 or WP_022688051.1.
- 3-Oxododecanoyl-CoA + CoA -> Acetyl-CoA + Decanoyl-CoA (n-C10:0CoA) in the cytosol. Acetyl-CoA C-acyltransferase (decanoyl-CoA) (r) (EC 2.3.1.9), encoded by WP_022686948.1.
- H2O + 0.02 CDPdiacylglycerol (E coli) -> CMP + 2 H+ + 0.02 Phosphatidate (E.coli) in the cytosol. CDP-Diacylglycerol pyrophostatase (Ecoli), no gene assigned.
- CTP + H+ + 0.02 Phosphatidate (E.coli) <-> Diphosphate + 0.02 CDPdiacylglycerol (E coli) in the cytosol. CDP-Diacylglycerol synthetase (Ecoli), encoded by WP_051148409.1.
- 3-Oxododecanoyl-CoA + H+ + NADH <-> (S)-3-Hydroxydodecanoyl-CoA + NAD+ in the cytosol. 3-hydroxyacyl-CoA dehydrogenase (3-oxododecanoyl-CoA) (EC 1.1.1.35), encoded by WP_022685927.1 or WP_022686947.1.
- (S)-3-Hydroxydodecanoyl-CoA + NAD+ -> 3-Oxododecanoyl-CoA + H+ + NADH in the cytosol. 3-hydroxyacyl-CoA dehydrogenase (3-oxododecanoyl-CoA) (EC 1.1.1.35), encoded by WP_022685766.1 or WP_081645432.1.
- 3-Oxooctadecanoyl-CoA + H+ + NADH <-> (S)-3-Hydroxyoctadecanoyl-CoA + NAD+ in the cytosol. 3-hydroxyacyl-CoA dehydrogenase (3-oxooctadecanoyl-CoA), peroxisomal (EC 1.1.1.35), encoded by WP_022685927.1.
- (S)-3-Hydroxyoctadecanoyl-CoA + NAD+ -> 3-Oxooctadecanoyl-CoA + H+ + NADH in the cytosol. 3-hydroxyacyl-CoA dehydrogenase (3-oxooctadecanoyl-CoA) (EC 1.1.1.35), encoded by WP_022685766.1 or WP_081645432.1.

Subsystem: Membrane Lipid Metabolism